Organism: Saccharomyces cerevisiae
Category: Metabolite Pathway / Metabolic

Description
The biosynthesis of cardiolipin (CL) begins in the endoplasmic reticulum. Glycerone phosphate interacts with an NADPH resulting in the release of NADP and glycerol 3-phosphate. Glycerol 3-phosphate reacts with glycerol-3-phosphate O-acyltransferase resulting in the release of 1-acyl-sn-glycerol 3-phosphate (lysophosphatidic acid or LysoPA). The resulting compound reacts with an acyl-CoA via lysophosphatidate acyltransferase, resulting in the release of a phosphatidic acid (PA or 1,2-diacyl-sn-glycerol 3-phosphate). Phosphatidic acid is transported to the mitochondrial outer membrane. Once in, it gets transported into the mitochondrial inner membrane. The phosphatidic acid reacts with cytidine triphosphate through a phosphatidate cytidyltransferase resulting in the release of a CDP-diacylglycerol (CDP-DG). The resulting compound reacts with a glycerol 3-phosphate through a CDP-diacylglycerol-glycerol-3-phosphate 3-phosphatidyltransferase resulting in the release of cytidine monophosphate and phosphatidylglycerophosphate (PGP). PGP reacts with phosphatidylglycerophosphatase GEP4 resulting in the release of phosphatidylglycerol (PG). PG reacts with a CDP-DG through a cardiolipin synthase resulting in the release of CL and cytidine monophosphate. Cardiolipin remodelling begins with the removal of an acyl chain to form 1-monolysocardiolipin (1-MLCL) via the lipase Cld1p. This is followed by the enzyme Taz1p transferring an acyl chain from a phospholipid (e.g. phosphatidylcholine) to reform cardiolipin.

Steps
1. Hydrogen Ion + Glycerone phosphate + NADPH => NADP + Glycerol 3-phosphate
2. (2E)-Hexadecenoyl-CoA + Glycerol 3-phosphate => Coenzyme A + 1-palmitoylglycerol 3-phosphate; catalyst: Glycerol-3-phosphate O-acyltransferase (GPT2, SCT1)
3. Palmityl-CoA + 1-palmitoylglycerol 3-phosphate => Coenzyme A + PA(12:0/18:1(11Z)); catalyst: oleoyl-CoA: lysophosphatidate acyltransferase (LOA1, ALE1, TGL4, SLC1, TGL5)
4. Transport: PA(12:0/18:1(11Z)) [Mitochondrial Outer Membrane] => PA(12:0/18:1(11Z)) [Inner Membrane]; transporter: Ups1/Mdm35p heterodimer (UPS1, MDM35)
5. Transport: PA(12:0/18:1(11Z)) [Endoplasmic Reticulum] => PA(12:0/18:1(11Z)) [Mitochondrial Outer Membrane]; transporter: ERMES COMPLEX (MMM1, MDM12, MDM10, MDM34)
6. PA(12:0/18:1(11Z)) + Cytidine triphosphate + Hydrogen Ion => CDP-DG(12:0/18:1(11Z)) + Pyrophosphate; catalyst: Phosphatidate cytidylyltransferase (CDS1, TAM41); EC 2.7.7.41
7. CDP-DG(12:0/18:1(11Z)) + Glycerol 3-phosphate => Cytidine monophosphate + Hydrogen Ion + PGP(12:0/18:1(11Z)); catalyst: CDP-diacylglycerol--glycerol-3-phosphate 3-phosphatidyltransferase (PGS1); EC 2.7.8.5
8. Water + PGP(12:0/18:1(11Z)) => PG(12:0/18:1(11Z)) + Phosphate; catalyst: Phosphatidylglycerophosphatase GEP4, mitochondrial (GEP4); EC 3.1.3.27
9. CDP-DG(18:1(9Z)/18:1(9Z)) + PG(12:0/18:1(11Z)) => Cytidine monophosphate + Hydrogen Ion + CL(12:0/18:1(11Z)/18:1(9Z)/18:1(9Z)); catalyst: Cardiolipin synthase (CMP-forming) (CRD1); EC 2.7.8.41
10. CL(12:0/18:1(11Z)/18:1(9Z)/18:1(9Z)) => CL(12:0/18:1(11Z)/18:1(9Z)/18:1(9Z)) (the change is not specified)
11. CL(12:0/18:1(11Z)/18:1(9Z)/18:1(9Z)) => 1-MLCL(0:0/16:0/16:0/16:0); catalyst: lipase Cldp1 (CENPK1137D_3078)
12. 1-MLCL(0:0/16:0/16:0/16:0) => 2-MLCL(16:0/16:0/16:0/0:0)
13. 2-MLCL(16:0/16:0/16:0/0:0) => 2-MLCL(16:0/16:0/16:0/0:0) (the change is not specified)
14. 2-MLCL(16:0/16:0/16:0/0:0) => CL(12:0/18:1(11Z)/18:1(9Z)/18:1(9Z)); catalyst: transacylase Taz1p (CENPK1137D_1833)

Proteins
Glycerol-3-phosphate O-acyltransferase 2 (GPT2, P36148); Glycerol-3-phosphate O-acyltransferase 1 (SCT1, P32784); acyl-CoA:lyso-phospholipid acyltransferase (ALE1, Q08548); Probable 1-acyl-sn-glycerol-3-phosphate acyltransferase (SLC1, P33333); Lipase 4 (TGL4, P36165); Lysophosphatidic acid:oleoyl-CoA acyltransferase 1 (LOA1, Q06508); Lipase 5 (TGL5, Q12043); CDP-diacylglycerol--glycerol-3-phosphate 3-phosphatidyltransferase (PGS1, P25578); Phosphatidate cytidylyltransferase, mitochondrial (TAM41, P53230); Phosphatidylglycerophosphatase GEP4, mitochondrial (GEP4, P38812); Protein UPS1, mitochondrial (UPS1, Q05776); Mitochondrial distribution and morphology protein 34 (MDM34, P53083); Phosphatidate cytidylyltransferase (CDS1, P38221); Mitochondrial distribution and morphology protein 35 (MDM35, O60200); Maintenance of mitochondrial morphology protein 1 (MMM1, P41800); Mitochondrial distribution and morphology protein 10 (MDM10, P18409); Mitochondrial distribution and morphology protein 12 (MDM12, Q92328); Cardiolipin synthase (CMP-forming) (CRD1, Q07560); lipase Cldp1 (CENPK1137D_3078, N1P9W4); transacylase Taz1p (CENPK1137D_1833, N1NWI7)

Metabolites
(2E)-Hexadecenoyl-CoA; 1-MLCL(0:0/16:0/16:0/16:0); 1-palmitoylglycerol 3-phosphate; 2-MLCL(16:0/16:0/16:0/0:0); CDP-DG(12:0/18:1(11Z)); CDP-DG(18:1(9Z)/18:1(9Z)); CL(12:0/18:1(11Z)/18:1(9Z)/18:1(9Z)); Coenzyme A; Cytidine monophosphate; Cytidine triphosphate; Glycerol 3-phosphate; Glycerone phosphate; Hydrogen Ion; NADP; NADPH; PA(12:0/18:1(11Z)); PG(12:0/18:1(11Z)); PGP(12:0/18:1(11Z)); Palmityl-CoA; Phosphate; Pyrophosphate; Water

References
PMID 8196651, PMID 7961476, PMID 15210723, PMID 7476212, PMID 8789261, PMID 9169874, PMID 11544256, PMID 8196765, PMID 24374639, PMID 7608137, PMID 1332308, PMID 8972579, PMID 8203164

Pathway: Cardiolipin Biosynthesis CL(12:0/18:1(11Z)/18:1(9Z)/18:1(9Z)) (SMP0007111, PW007969)